One subsystem of AGORA2 Bacillus atrophaeus ATCC 49822 1, a genome-scale metabolic model of Bacillus atrophaeus ATCC 49822 1, version 2.01: 18 reactions and 23 genes.

1. aldehyde dehydrogenase (aminoacetaldehyde, nad[c]), EC 1.2.1.3
   Aminoacetaldehyde + Water + Nicotinamide adenine dinucleotide <-> Glycine + 2 proton + Nicotinamide adenine dinucleotide - reduced  (cytosol)
   Genes: g.3133.peg.4301 or g.3133.peg.2259 or g.3133.peg.1006 or g.3133.peg.655

2. 2-Oxogluterate synthase, EC 1.2.4.2, 1.8.1.4, 2.3.1.61
   Carbon dioxide + Nicotinamide adenine dinucleotide - reduced + Succinyl-CoA -> 2-Oxoglutarate + Coenzyme A + Nicotinamide adenine dinucleotide  (cytosol)
   Genes: 743710.3.peg.2105 or 743710.3.peg.2106

3. alcohol dehydrogenase (glycerol), EC 1.1.1.1
   D-Glyceraldehyde + proton + Nicotinamide adenine dinucleotide - reduced <-> Glycerol + Nicotinamide adenine dinucleotide  (cytosol)
   Genes: g.3133.peg.3705 or g.3133.peg.2714

4. alcohol dehydrogenase (butanol), EC 1.1.1.-
   butanol + Nicotinamide adenine dinucleotide <-> Butanal + proton + Nicotinamide adenine dinucleotide - reduced  (cytosol)
   Genes: (g.3133.peg.98 or g.3133.peg.977) and unknown gene

5. Lactaldehyde Dehydrogenase, EC 1.2.1.22
   Water + (S)-lactaldehyde + Nicotinamide adenine dinucleotide -> 2 proton + L-lactate + Nicotinamide adenine dinucleotide - reduced  (cytosol)
   Genes: g.3133.peg.226 and g.3133.peg.226

6. S lactate acetaldehyde lyase formate forming
   L-lactate -> Acetaldehyde + Formate  (cytosol)
   Genes: g.3133.peg.3

7. acetaldehyde dehydrogenase (acetylating), EC 1.2.1.10
   Acetaldehyde + Coenzyme A + Nicotinamide adenine dinucleotide <-> Acetyl-CoA + proton + Nicotinamide adenine dinucleotide - reduced  (cytosol)

8. Acetyl-CoA:carbon-dioxide ligase (ADP-forming), EC 6.4.1.2
   Acetyl-CoA + Carboxybiotin-carboxyl-carrier protein -> Holocarboxylase (biotin covalent bound to Lys residue of apoC) + Malonyl-CoA  (cytosol)
   Genes: (g.3133.peg.674 or g.3133.peg.3354) and (g.3133.peg.674 or g.3133.peg.3468)

9. phosphotransacetylase, EC 2.3.1.8
   Acetyl-CoA + hydrogenphosphate <-> Acetyl phosphate + Coenzyme A  (cytosol)
   Genes: g.3133.peg.4146

10. acetate kinase, EC 2.7.2.1
   Acetate + ATP <-> Acetyl phosphate + ADP  (cytosol)
   Genes: g.3133.peg.3379

11. acylphosphatase (2), EC 3.6.1.7
   Acetyl phosphate + Water -> Acetate + proton + hydrogenphosphate  (cytosol)
   Genes: g.3133.peg.3252

12. L-Lactate dehydrogenase, irreversible
   2 Ferricytochrome c + L-lactate -> 2 Ferrocytochrome C + 2 proton + Pyruvate  (cytosol)
   Genes: g.3133.peg.2193

13. pyruvate oxidase, EC 1.2.2.2
   Water + Pyruvate + Ubiquinone-8 -> Acetate + Carbon dioxide + Ubiquinol-8  (cytosol)
   Genes: g.3133.peg.2163

14. L-Lactate dehydrogenase (ubiquinone), EC 1.1.2.3
   L-lactate + Ubiquinone-8 -> Pyruvate + Ubiquinol-8  (cytosol)
   Genes: g.3133.peg.2193

15. L-Lactate dehydrogenase (menaquinone), EC 1.1.2.3
   L-lactate + Menaquinone 8 -> Menaquinol 8 + Pyruvate  (cytosol)
   Genes: g.3133.peg.2193

16. Malic Enzyme (NADP), EC 1.1.1.40
   L-malate + Nicotinamide adenine dinucleotide phosphate -> Carbon dioxide + Nicotinamide adenine dinucleotide phosphate - reduced + Pyruvate  (cytosol)
   Genes: g.3133.peg.3344

17. Methylglyoxal Synthase, EC 4.2.3.3
   Dihydroxyacetone phosphate -> methylglyoxal + hydrogenphosphate  (cytosol)
   Genes: g.3133.peg.1720

18. Lactoylglutathione Lyase, EC 4.4.1.5
   Reduced glutathione + methylglyoxal -> (R)-S-lactoylglutathionate(1-)  (cytosol)
   Genes: g.3133.peg.819

Subsystem: Pyruvate metabolism